output_orthofinder_from_ec042 (PaulineGHG/aucomana): folate transformations II
Organism: an organism or community that the file does not name
7 reactions and 7 genes.

1. methionine synthase (5-methyltetrahydrofolate-homocysteine methyltransferase) (HOMOCYSMETB12-RXN)
   L-homocysteine + a 5-methyltetrahydrofolate => L-methionine + a tetrahydrofolate  (cytosol)
   Genes: UTI89_C4577

2. glycine cleavage system H protein (GCVMULTI-RXN)
   glycine + a tetrahydrofolate + NAD+ <=> a 5,10-methylenetetrahydrofolate + ammonium + CO2 + NADH  (cytosol)
   Genes: (UTI89_C3289) or (UTI89_C3290)

3. serine hydroxymethyltransferase (GLYOHMETRANS-RXN)
   L-serine + a tetrahydrofolate <=> a 5,10-methylenetetrahydrofolate + glycine + H2O  (cytosol)
   Genes: UTI89_C2870

4. bifunctional protein FolD [includes: methylenetetrahydrofolat dehydrogenase; methenyltetrahydrofolate cyclohydrolase] (METHYLENETHFDEHYDROG-NADP-RXN)
   a 5,10-methylenetetrahydrofolate + NADP+ <=> a 5,10-methenyltetrahydrofolate + NADPH  (cytosol)
   Genes: UTI89_C0559

5. bifunctional protein FolD [includes: methylenetetrahydrofolat dehydrogenase; methenyltetrahydrofolate cyclohydrolase] (METHENYLTHFCYCLOHYDRO-RXN)
   a 5,10-methenyltetrahydrofolate + H2O <=> an N10-formyltetrahydrofolate + H+  (cytosol)
   Genes: UTI89_C0559

6. thymidylate synthase (THYMIDYLATESYN-RXN)
   a 5,10-methylenetetrahydrofolate + dUMP => dTMP + a 7,8-dihydrofolate  (cytosol)
   Genes: UTI89_C3229

7. dihydrofolate reductase (DIHYDROFOLATEREDUCT-RXN)
   a 7,8-dihydrofolate + NADPH + H+ => a tetrahydrofolate + NADP+  (cytosol)
   Genes: UTI89_C0054

Genes: UTI89_C0054, UTI89_C3289, UTI89_C3290, UTI89_C2870, UTI89_C4577, UTI89_C0559, UTI89_C3229